2702.168 (emmamglass/bacterialvaginosis_interactions): Aminobenzoate degradation
Organism: Gardnerella vaginalis
3 reactions and 3 genes.
The model file names no subsystems; reactions are grouped by the subsystem or pathway that their identifiers have in BiGG, VMH, KEGG or MetaCyc, so a group may be only a fragment of its pathway.
Gene identifiers with a prefix, such as vei:Veis_0353, appear to be sequence matches in KEGG and can belong to other species.

reaction | equation | compartment | EC | gene rule | PMID
rxn31962_c: nitrosobenzene:NADP+ oxidoreductase | Nitrobenzol + NADPH + H+ <=> Nitrosobenzene + H2O + NADP | cytosol | 1.7.1.- | ag:AAK26512 | -
rxn32220_c: hydroxylaminobenzene:NADP+ oxidoreductase | NADPH + H+ + Nitrosobenzene <=> N-Hydroxyarylamine + NADP | cytosol | 1.7.1.- | ag:AAK26512 | -
rxn03869_c: Acylamide aminohydrolase | Benzamide + H2O => NH3 + Benzoate | cytosol | 3.5.1.4 | vei:Veis_0353 or lagg:B0E33_10030 | -